# Phenylalanine metabolism - Brucella suis ATCC 23445
KEGG pathway bmt00360
Organism: Brucella suis ATCC 23445 (Prokaryotes > Bacteria > Alphaproteobacteria > Brucella)
Genes are placed on KEGG's reference pathway by orthology. The organism may not use every step.
Class: Metabolism > Amino acid metabolism

## Reactions
- trans-Cinnamate => cis-3-(3-Carboxyethenyl)-3,5-cyclohexadiene-1,2-diol. trans-Cinnamate + Oxygen + NADH + H+ <=> cis-3-(3-Carboxyethenyl)-3,5-cyclohexadiene-1,2-diol + NAD+ (R06783, EC 1.14.12.19). Catalysed by 3-phenylpropionate/trans-cinnamate dioxygenase ferredoxin reductase component: BSUIS_B0721.
- 5-Carboxy-2-pentenoyl-CoA => (3S)-3-Hydroxyadipyl-CoA. 5-Carboxy-2-pentenoyl-CoA + H2O <=> (3S)-3-Hydroxyadipyl-CoA (R06942, EC 4.2.1.17). Catalysed by enoyl-CoA hydratase: BSUIS_A2022, BSUIS_B0226, BSUIS_B1083.
- (3S)-3-Hydroxyadipyl-CoA => 3-Oxoadipyl-CoA. (3S)-3-Hydroxyadipyl-CoA + NAD+ <=> 3-Oxoadipyl-CoA + NADH + H+ (R06941, EC 1.1.1.157). Catalysed by 3-hydroxybutyryl-CoA dehydrogenase: BSUIS_B1082, mmgB (BSUIS_A1809), BSUIS_B0227.
- Phenylpropanoate => cis-3-(Carboxy-ethyl)-3,5-cyclo-hexadiene-1,2-diol. Phenylpropanoate + Oxygen + NADH + H+ <=> cis-3-(Carboxy-ethyl)-3,5-cyclo-hexadiene-1,2-diol + NAD+ (R06782, EC 1.14.12.19). Catalysed by 3-phenylpropionate/trans-cinnamate dioxygenase ferredoxin reductase component: BSUIS_B0721.
- Phenylpyruvate <=> L-Phenylalanine. L-Phenylalanine + 2-Oxoglutarate <=> Phenylpyruvate + L-Glutamate (R00694, EC 2.6.1.1, 2.6.1.9). Catalysed by aspartate aminotransferase: aspC (BSUIS_A1552); histidinol-phosphate aminotransferase: hisC (BSUIS_A1827), hisC (BSUIS_A0663).
- D-Phenylalanine => Phenylpyruvate. D-Phenylalanine + H2O + Quinone <=> Phenylpyruvate + Ammonia + Hydroquinone (R01374, EC 1.4.5.1). Catalysed by D-amino-acid dehydrogenase: BSUIS_B0916.
- D-Phenylalanine <=> Phenylpyruvate. D-Phenylalanine + 2-Oxoglutarate <=> Phenylpyruvate + D-Glutamate (R01582, EC 2.6.1.21). Catalysed by D-alanine transaminase: BSUIS_B0927.
- 2-Phenylacetamide => Phenylacetic acid. 2-Phenylacetamide + H2O <=> Phenylacetic acid + Ammonia (R02540, EC 3.5.1.4). Catalysed by amidase: BSUIS_B0104.
